One subsystem of 431947.7 (emmamglass/PATHGENN), a genome-scale metabolic model of Porphyromonas gingivalis ATCC 33277: 9 reactions and 10 genes.
The model file names no subsystems; reactions are grouped by the subsystem or pathway that their identifiers have in BiGG, VMH, KEGG or MetaCyc, so a group may be only a fragment of its pathway.
Identifiers like pgn:PGN_0713 are KEGG genes, often of other species, which seem to stand in for this genome's matching genes.

- Saccharopine + H2O + NAD <-> 2-Oxoglutarate + L-Lysine + NADH + H+ in the cytosol. N6-(L-1,3-Dicarboxypropyl)-L-Lysine:Nad+ Oxidoreductase (L-Lysine-Forming) (EC 1.5.1.7), encoded by pgn:PGN_0713.
- L-2-Aminoadipate + 2-Oxoglutarate <-> 2-Oxoadipate + L-Glutamate in the cytosol. 2-Aminoadipic Aminotransferase (EC 2.6.1.39), encoded by has:Halsa_2304.
- meso-2,6-Diaminopimelate + H+ -> CO2 + L-Lysine in the cytosol. DAP-decarboxylase (EC 4.1.1.20), encoded by pgn:PGN_0100.
- H2O + NADP + meso-2,6-Diaminopimelate <-> L-2-Amino-6-oxopimelate + NADPH + NH3 + H+ in the cytosol. meso-2,6-diaminoheptanedioate:NADP+ oxidoreductase (deaminating) (EC 1.4.1.16), encoded by pgn:PGN_0830.
- ATP + meso-2,6-Diaminopimelate + UDP-N-acetylmuramoyl-L-alanyl-D-glutamate -> UDP-N-acetylmuramoyl-L-alanyl-D-gamma-glutamyl-meso-2-6-diaminopimelate + ADP + Phosphate + H+ in the cytosol. Udp-N-Acetylmuramoyl-L-Alanyl-D-Glutamate:(L)-Meso-2,6-Diaminoheptanedioate Gamma-Ligase (Adp-Forming) (EC 6.3.2.13), encoded by pgn:PGN_0623.
- UDP-N-acetylmuramoyl-L-alanyl-D-gamma-glutamyl-meso-2-6-diaminopimelate + ATP + Ala-Ala <-> UDP-N-acetylmuramoyl-L-alanyl-D-glutamyl-6-carboxy-L-lysyl-D-alanyl- D-alanine + ADP + Phosphate + H+ in the cytosol. UDP-N-acetylmuramoyl-L-alanyl-D-glutamyl-meso-2,6-diaminopimeloyl-D-alanyl-D-alanine synthetase (EC 6.3.2.10, 6.3.2.15), encoded by pgn:PGN_1203 or net:Neut_0908 or hmo:HM1_1592.
- tetrahydrodipicolinate + NAD <-> Dihydrodipicolinate + NADH + H+ in the cytosol. (S)-2,3,4,5-tetrahydropyridine-2,6-dicarboxylate:NAD(P)+ oxidoreductase (EC 1.3.1.26), encoded by pgi:PG_2002.
- NADP + tetrahydrodipicolinate <-> NADPH + H+ + Dihydrodipicolinate in the cytosol. (S)-2,3,4,5-tetrahydropyridine-2,6-dicarboxylate:NAD(P)+ oxidoreductase (EC 1.3.1.26), encoded by pgi:PG_2002.
- N-Succinyl-L-2,6-diaminopimelate + H2O <-> LL-2,6-Diaminopimelate + Succinate in the cytosol. N-Succinyl-LL-2,6-diaminoheptanedioate amidohydrolase (EC 3.5.1.18), encoded by sda:GGS_0373.

Subsystem: Lysine biosynthesis